One subsystem of AGORA 1.03 Serratia fonticola RB-25, a genome-scale metabolic model of Serratia fonticola RB-25: 25 reactions and 21 genes.

- chorismate + L-glutamine -> 4-amino-4-deoxychorismate + L-glutamate(1-) in the cytosol. 4-amino-4-deoxychorismate synthase (EC 2.6.1.85), encoded by g.214943.CDS.2410 or g.214943.CDS.935 or g.214943.CDS.4697.
- 4-amino-4-deoxychorismate -> 4-Aminobenzoate + H+ + pyruvate in the cytosol. 4-aminobenzoate synthase (EC 4.1.3.38), encoded by g.214943.CDS.893 or g.214943.CDS.4726.
- 2-Amino-4-hydroxy-6-hydroxymethyl-7,8-dihydropteridine + 4-Aminobenzoate -> Dihydropteroate + H2O in the cytosol. dihydropteroate synthase, encoded by g.214943.CDS.2456.
- ATP + Dihydropteroate + L-glutamate(1-) -> ADP + 7,8-Dihydrofolate + H+ + phosphate in the cytosol. dihydrofolate synthase (EC 6.3.2.12, 6.3.2.17), encoded by g.214943.CDS.713 and g.214943.CDS.713.
- 7,8-Dihydrofolate + NADP+ <-> Folate + NADPH in the cytosol. dihydrofolate reductase, encoded by g.214943.CDS.4951 or g.214943.CDS.3802.
- 7,8-Dihydrofolate + H+ + NADPH <-> NADP+ + 5,6,7,8-Tetrahydrofolate in the cytosol. Dihydrofolate Reductase (EC 1.5.1.3), encoded by g.214943.CDS.4951 or g.214943.CDS.3802.
- ATP + L-glutamate(1-) + 5,6,7,8-Tetrahydrofolate -> ADP + H+ + phosphate + Tetrahydrofolyl-[Glu](2) in the cytosol. TetrahydrofolateL-glutamate gamma-ligase (ADP-forming) (EC 6.3.2.17), encoded by g.214943.CDS.713 and g.214943.CDS.713.
- 5-Formiminotetrahydrofolate + L-glutamate(1-) <-> N-Formimidoyl-L-glutamate + H+ + 5,6,7,8-Tetrahydrofolate in the cytosol. Glutamate formiminotransferase (EC 2.1.2.5) @ Glutamate formyltransferase, encoded by g.214943.CDS.1287.
- Glycine + NAD+ + 5,6,7,8-Tetrahydrofolate -> CO2 + 5,10-Methylenetetrahydrofolate + NADH + Ammonium in the cytosol. Glycine Cleavage System (EC 1.4.4.2, 1.8.1.4, 2.1.2.10), encoded by g.214943.CDS.681.
- 5-Methyltetrahydrofolate + NADP+ <-> 2 H+ + 5,10-Methylenetetrahydrofolate + NADPH in the cytosol. methylenetetrahydrofolate reductase NADPH2, encoded by g.214943.CDS.2571.
- 5,10-Methylenetetrahydrofolate + NADP+ <-> 5,10-Methenyltetrahydrofolate + NADPH in the cytosol. Methylenetetrahydrofolate Dehydrogenase (NADP) (EC 1.5.1.5), encoded by g.214943.CDS.3325 and g.214943.CDS.3325.
- 5-formyltetrahydrofolate(2-) + H+ <-> H2O + 5,10-Methenyltetrahydrofolate in the cytosol. aminomethyltransferase, encoded by g.214943.CDS.681.
- H2O + 5,10-Methenyltetrahydrofolate <-> 10-Formyltetrahydrofolate + H+ in the cytosol. Methenyltetrahydrofolate Cyclohydrolase (EC 1.5.1.15, 3.5.4.9), encoded by g.214943.CDS.3325 and g.214943.CDS.3325.
- 10-Formyltetrahydrofolate + ATP + 4 L-glutamate(1-) -> 10-formyltetrahydrofolate-[Glu](5) + ADP + 3 H2O + H+ + phosphate in the cytosol. Folylpolyglutamate Synthetase (10Fthf), encoded by g.214943.CDS.713 and g.214943.CDS.713.
- 10-Formyltetrahydrofolate + H2O -> Formate + H+ + 5,6,7,8-Tetrahydrofolate in the cytosol. formyltetrahydrofolate deformylase (EC 3.5.1.10), encoded by g.214943.CDS.496.
- 5-Methyltetrahydrofolate + NAD+ <-> 2 H+ + 5,10-Methylenetetrahydrofolate + NADH in the cytosol. 5-Methyltetrahydrofolate:NAD+ Oxidoreductase / Ec:1.5.1.20, encoded by g.214943.CDS.2571.
- 2-Amino-4-hydroxy-6-hydroxymethyl-7,8-dihydropteridine diphosphate + 4-Aminobenzoate -> Dihydropteroate + Diphosphate in the cytosol. dihydropteroate synthase (EC 2.5.1.15), encoded by g.214943.CDS.2456.
- 7,8-dihydroneopterin 3-triphosphate(4-) + 3 H2O -> Dihydroneopterin + 2 H+ + 3 phosphate in the cytosol. alkaline phosphatase (Dihydroneopterin) (EC 3.1.3.1), encoded by g.214943.CDS.1871 or g.214943.CDS.1754 or g.214943.CDS.2930.
- Dihydroneopterin -> 2-Amino-4-hydroxy-6-hydroxymethyl-7,8-dihydropteridine + glycolaldehyde in the cytosol. dihydroneopterin aldolase, encoded by g.214943.CDS.1622.
- 2-Amino-4-hydroxy-6-hydroxymethyl-7,8-dihydropteridine + ATP -> 2-Amino-4-hydroxy-6-hydroxymethyl-7,8-dihydropteridine diphosphate + AMP + H+ in the cytosol. 2-amino-4-hydroxy-6-hydroxymethyldihydropteridine diphosphokinase, encoded by g.214943.CDS.1919.
- 5-formyltetrahydrofolate(2-) + ATP -> ADP + 5,10-Methenyltetrahydrofolate + phosphate in the cytosol. 5-Formethyltetrahydrofolate Cyclo-Ligase (EC 6.3.3.2), encoded by g.214943.CDS.1793.
- GTP + H2O -> Formamidopyrimidine nucleoside triphosphate in the cytosol. GTP 7, 8-8, 9-Dihydrolase (EC 3.5.4.16), encoded by g.214943.CDS.4300.
- Formamidopyrimidine nucleoside triphosphate + H2O -> 2,5-Diaminopyrimidine nucleoside triphosphate + Formate + H+ in the cytosol. Formamidopyrimidine Nucleoside Triphosphate 7, 8-8, 9-Dihydrolase (EC 3.5.4.16), encoded by g.214943.CDS.4300.
- 2,5-Diaminopyrimidine nucleoside triphosphate -> 2,5-Diamino-6-(5-triphosphoryl-3,4-trihydroxy-2-oxopentyl)- amino-4-oxopyrimidine in the cytosol. GTP 7, 8-8, 9-Dihydrolase (EC 3.5.4.16), encoded by g.214943.CDS.4300.
- 7,8-dihydroneopterin 3-triphosphate(4-) + H2O -> 2,5-Diamino-6-(5-triphosphoryl-3,4-trihydroxy-2-oxopentyl)- amino-4-oxopyrimidine in the cytosol. 2-Amino-4-Hydroxy-6- (Erythro-1, 2, 3-Trihydroxypropyl) Dihydropteridine Triphosphate 7, 8-8, 9-Dihydrolase (EC 3.5.4.16), encoded by g.214943.CDS.4300.

Genes: g.214943.CDS.893, g.214943.CDS.4726, g.214943.CDS.2410, g.214943.CDS.935, g.214943.CDS.4697, g.214943.CDS.1871, g.214943.CDS.1754, g.214943.CDS.2930, g.214943.CDS.4951, g.214943.CDS.3802, g.214943.CDS.713, g.214943.CDS.1622, g.214943.CDS.2456, g.214943.CDS.681, g.214943.CDS.1793, g.214943.CDS.496, g.214943.CDS.1287, g.214943.CDS.1919, g.214943.CDS.2571, g.214943.CDS.3325, g.214943.CDS.4300

Subsystem: Folate metabolism